blankName (saracardoso/Metabolic_Models): Purine metabolism
Organism: Homo sapiens
104 reactions and 138 genes.

1. MAR03998, EC 3.6.1.5, 3.6.1.6
   ADP + H2O → AMP + H+ + Pi  (cytosol)
   Genes: ENTPD2 or ENTPD1 or ENTPD3 or CANT1 or ENTPD5 or ENTPD8 or ENTPD4 or ENTPD6
   Evidence: PMID 11278936 Closed in the default model.

2. MAR04000, EC 4.6.1.1, 4.6.1.2
   ATP → cAMP + PPi  (cytosol)
   Genes: (GUCY1B1 and GUCY1A1) or GUCY2C or ADCY2 or GUCY2F or ADCY7 or ADCY4 or GUCY2D or ADCY3 or ADCY10 or GUCY1A2 or ADCY8 or NPR2 or ADCY9 or ADCY1 or NPR1 or ADCY5 or ADCY6
   Evidence: PMID 10966920, 15659711

3. MAR04014, EC 3.1.4.17
   cAMP + H2O → AMP + H+  (cytosol)
   Genes: PDE4A or PDE8A or PDE6C or PDE4C or PDE10A or PDE8B or PDE4D or PDE1A or PDE1B or PDE11A or PDE6A or PDE6B or IL18BP or PDE5A or PDE6H or PDE3B or PDE1C or PDE6D or PDE9A or PDE7B or PDE3A or PDE4B or PDE6G or PDE2A or PDE7A
   Evidence: PMID 10441464, 11368177, 14604994, 17324123, 3007144 Closed in the default model.

4. MAR04002, EC 2.7.4.3
   2 ADP → AMP + ATP  (cytosol)
   Genes: AK2 or AK6 or AK1 or AK7 or AK3 or AK5 or AK9 or AK4 or AK8 or TAF9
   Evidence: PMID 16798851, 1969292, 211388, 6182143, 6244157 Closed in the default model.

5. MAR04004, EC 2.7.4.3
   2 ADP → AMP + ATP  (mitochondria)
   Genes: AK2 or AK6 or AK1 or AK7 or AK3 or AK5 or AK9 or AK4 or AK8 or TAF9
   Evidence: PMID 16798851, 1969292, 211388, 6182143, 6244157 Closed in the default model.

6. MAR04010, EC 3.1.3.5
   AMP + H2O → adenosine + Pi  (cytosol)
   Genes: ACP3 or NT5C2 or NT5C1A or NT5C3A or NT5C or NT5E or NT5C3B or RBAK or NT5C1B or NT5M or NT5C1B-RDH14
   Evidence: PMID 1550832 Closed in the default model.

7. MAR04012, EC 2.7.1.20, 2.7.1.74
   adenosine + ATP → ADP + AMP + H+  (cytosol)
   Genes: ADK or DCK
   Evidence: PMID 132087, 3030413, 6315069

8. MAR04481, EC 3.5.4.4
   adenosine + H2O → inosine + NH3  (cytosol)
   Genes: ADA2 or ADA
   Evidence: PMID 15016824

9. MAR04574, EC 2.4.2.1
   inosine + Pi → hypoxanthine + ribose-1-phosphate  (cytosol)
   Genes: PNP
   Evidence: PMID 2301, 37803 Closed in the default model.

10. MAR04418, EC 2.4.2.8
   IMP + PPi ⇌ hypoxanthine + PRPP  (cytosol)
   Genes: HPRT1
   Evidence: PMID 16861950

11. MAR04519, EC 1.17.1.4
   H2O + hypoxanthine + NAD+ → H+ + NADH + xanthine  (cytosol)
   Genes: XDH
   Evidence: PMID 2713424, 8248161 Closed in the default model.

12. MAR04646, EC 1.17.1.4
   H2O + NAD+ + xanthine → H+ + NADH + urate  (cytosol)
   Genes: XDH
   Evidence: PMID 11246119, 12632927

13. MAR06602, EC 1.11.1.7
   H2O2 + urate → alloxan + 2 H+ + urea  (cytosol)
   Genes: PRDX6 or EPX or PXDN or PXDNL or LPO
   Evidence: PMID 10600166 Closed in the default model.

14. MAR06605
   H2O + urate radical ⇌ hydroxide + urate  (cytosol)
   Evidence: PMID 8325534

15. MAR06606
   ascorbate + urate radical ⇌ monodehydroascorbate + urate  (cytosol)
   Evidence: PMID 8325534

16. MAR06611, EC 1.7.3.3
   H2O + O2 + urate ⇌ 5-hydroxyisourate + H2O2  (cytosol)

17. MAR06610
   5-hydroxyisourate + H2O → allantoin + CO2  (cytosol)
   Evidence: PMID 8248161, 11342423

18. RE2591C, EC 2.5.1.18
   urate → H+ + urate radical  (cytosol)
   Evidence: PMID 8325534 Closed in the default model.

19. MAR06607
   H2O + urate radical → hydroxyl radical + urate  (cytosol) Closed in the default model.

20. MAR04649, EC 1.17.3.2
   H2O + O2 + xanthine → H2O2 + urate  (cytosol)
   Genes: XDH
   Evidence: PMID 16087479, 1643670, 16756494, 18600557, 8343533 Closed in the default model.

21. MAR04663, EC 2.4.2.1
   Pi + xanthosine ⇌ ribose-1-phosphate + xanthine  (cytosol)
   Genes: PNP
   Evidence: PMID 2301, 37803

22. MAR04651, EC 2.4.2.15, 2.4.2.1
   guanosine + Pi ⇌ guanine + ribose-1-phosphate  (cytosol)
   Genes: PNP
   Evidence: PMID 2301, 37803

23. MAR04452, EC 2.4.2.8
   GMP + PPi ⇌ guanine + PRPP  (cytosol)
   Genes: HPRT1
   Evidence: PMID 15178494, 17081813, 7402756

24. MAR04518, EC 3.5.4.3
   guanine + H2O → NH3 + xanthine  (cytosol)
   Genes: GDA
   Evidence: PMID 10348987, 14342518, 16742482, 4821397, 4822729, 950009 Closed in the default model.

25. MAR04664, EC 2.4.2.22
   PRPP + xanthine → PPi + xanthosine-5-phosphate  (cytosol)
   Genes: HPRT1

26. MAR04046, EC 6.3.5.2
   ATP + glutamine + H2O + xanthosine-5-phosphate → AMP + glutamate + GMP + 2 H+ + PPi  (cytosol)
   Genes: GMPS
   Evidence: PMID 3436958, 6260205, 8089153

27. MAR04020, EC 2.7.4.8
   ADP + GDP ⇌ ATP + GMP  (cytosol)
   Genes: GUK1
   Evidence: PMID 8663313

28. MAR04419, EC 1.7.1.7
   GMP + H+ + NADPH → IMP + NADP+ + NH3  (cytosol)
   Genes: GMPR2 or GMPR
   Evidence: PMID 12009299, 12669231 Closed in the default model.

29. MAR04038, EC 3.5.4.10
   FAICAR ⇌ H2O + IMP  (cytosol)
   Genes: ATIC
   Evidence: PMID 8567683, 9332377

30. MAR04040, EC 1.1.1.205
   H2O + IMP + NAD+ → H+ + NADH + xanthosine-5-phosphate  (cytosol)
   Genes: IMPDH1 or IMPDH2
   Evidence: PMID 4371273

31. MAR04453, EC 6.3.4.1
   ATP + NH3 + xanthosine-5-phosphate → AMP + GMP + H+ + PPi  (cytosol)
   Genes: GMPS
   Evidence: PMID 6260205, 6698284, 7559506, 7706277, 8089153

32. MAR04449, EC 3.1.3.5
   GMP + H2O → guanosine + Pi  (cytosol)
   Genes: ACP3 or NT5C2 or NT5C1A or NT5C3A or NT5C or NT5E or NT5C3B or RBAK or NT5C1B or NT5M or NT5C1B-RDH14
   Evidence: PMID 10899995 Closed in the default model.

33. MAR04705, EC 3.1.3.5
   H2O + xanthosine-5-phosphate → Pi + xanthosine  (cytosol)
   Genes: ACP3 or NT5C2 or NT5C1A or NT5C3A or NT5C or NT5E or NT5C3B or RBAK or NT5C1B or NT5M or NT5C1B-RDH14
   Evidence: PMID 11690631, 17405878, 6284244, 7999131 Closed in the default model.

34. MAR04042, EC 6.3.4.4
   aspartate + GTP + IMP → adenylosuccinate + GDP + 2 H+ + Pi  (cytosol)
   Genes: ADSS2 or ADSS1
   Evidence: PMID 1592113

35. MAR04412, EC 4.3.2.2
   AMP + fumarate ⇌ adenylosuccinate  (cytosol)
   Genes: TNRC6B or ADSL
   Evidence: PMID 1872474

36. MAR04417, EC 3.1.3.5
   H2O + IMP → inosine + Pi  (cytosol)
   Genes: ACP3 or NT5C2 or NT5C1A or NT5C3A or NT5C or NT5E or NT5C3B or RBAK or NT5C1B or NT5M or NT5C1B-RDH14
   Evidence: PMID 11690631, 7999131 Closed in the default model.

37. Insosine Kinase
   ATP + inosine → ADP + H+ + IMP  (cytosol) Closed in the default model.

38. MAR04603, EC 2.4.2.1, 2.4.2.4
   2-deoxy-D-ribose-1-phosphate + guanine ⇌ deoxyguanosine + Pi  (cytosol)
   Genes: TYMP or PNP
   Evidence: PMID 2301, 37803

39. MAR04600, EC 2.7.1.113
   ATP + deoxyguanosine → ADP + dGMP + H+  (cytosol)
   Genes: DGUOK
   Evidence: PMID 15748706

40. MAR04602, EC 3.1.3.5
   dGMP + H2O → deoxyguanosine + Pi  (cytosol)
   Genes: ACP3 or NT5C2 or NT5C1A or NT5C3A or NT5C or NT5E or NT5C3B or RBAK or NT5C1B or NT5M or NT5C1B-RDH14
   Evidence: PMID 11690631, 17405878, 6284244, 7999131 Closed in the default model.

41. MAR05353, EC 2.7.4.8
   ADP + dGDP ⇌ ATP + dGMP  (cytosol)
   Genes: GUK1
   Evidence: PMID 164875, 211390, 3024975, 4307347, 5552394

42. MAR04085, EC 2.4.2.7
   AMP + PPi ⇌ adenine + PRPP  (cytosol)
   Genes: APRT
   Evidence: PMID 6778226, 692402

43. MAR04695, EC 2.4.2.1, 2.4.2.4
   2-deoxy-D-ribose-1-phosphate + adenine ⇌ deoxyadenosine + Pi  (cytosol)
   Genes: TYMP or PNP
   Evidence: PMID 2301, 37803

44. MAR04694, EC 3.5.4.4
   deoxyadenosine + H2O → deoxyinosine + NH3  (cytosol)
   Genes: ADA2 or ADA
   Evidence: PMID 12381379, 4625871, 9388

45. MAR04709, EC 2.4.2.1, 2.4.2.4
   2-deoxy-D-ribose-1-phosphate + hypoxanthine ⇌ deoxyinosine + Pi  (cytosol)
   Genes: TYMP or PNP
   Evidence: PMID 2301, 37803

46. MAR09797
   adenine + H2O → hypoxanthine + NH3  (cytosol) Closed in the default model.

47. MAR04520, EC 1.17.3.2
   H2O + hypoxanthine + O2 → H2O2 + xanthine  (cytosol)
   Genes: XDH
   Evidence: PMID 11993848, 1643670, 3010873, 8343533

48. MAR04406, EC 2.4.2.14
   glutamine + H2O + PRPP → 5-phosphoribosylamine + glutamate + PPi  (cytosol)
   Genes: PPAT
   Evidence: PMID 447621, 8380692

49. MAR04799, EC 6.3.4.13
   5-phosphoribosylamine + ATP + glycine → ADP + GAR + H+ + Pi  (cytosol)
   Genes: GART
   Evidence: PMID 8299947

50. Adenosine Kinase
   adenosine + GTP → AMP + GDP + H+  (cytosol)
   Evidence: PMID 16816105, 17403938 Closed in the default model.

51. Adenosine Kinase
   adenosine + dGTP → AMP + dGDP + H+  (cytosol)
   Evidence: PMID 16816105, 17403938 Closed in the default model.

52. MAR04573, EC 2.7.1.40
   dGDP + H+ + PEP → dGTP + pyruvate  (cytosol)
   Genes: PKM or PKLR
   Evidence: PMID 1009117, 7154942

53. MAR04570, EC 2.7.4.6
   ADP + dGTP → ATP + dGDP  (cytosol)
   Genes: NME1-NME2 or NME3 or NME4 or NME5 or NME7 or NME6 or NME1 or NME2
   Evidence: PMID 11768308, 2546816, 2832402 Closed in the default model.

54. MAR04081, EC 3.1.3.5
   AMP + H2O → adenosine + Pi  (extracellular)
   Genes: ACP3 or NT5C2 or NT5C1A or NT5C3A or NT5C or NT5E or NT5C3B or RBAK or NT5C1B or NT5M or NT5C1B-RDH14
   Evidence: PMID 1550832 Closed in the default model.

55. MAR04482, EC 3.5.4.4
   adenosine + H2O → inosine + NH3  (extracellular)
   Genes: ADA2 or ADA
   Evidence: PMID 15016824

56. MAR04082, EC 3.1.3.5
   AMP + H2O → adenosine + Pi  (mitochondria)
   Genes: ACP3 or NT5C2 or NT5C1A or NT5C3A or NT5C or NT5E or NT5C3B or RBAK or NT5C1B or NT5M or NT5C1B-RDH14
   Evidence: PMID 1550832 Closed in the default model.

57. MAR04022, EC 4.6.1.1, 4.6.1.2
   GTP → cGMP + PPi  (cytosol)
   Genes: (GUCY1B1 and GUCY1A1) or GUCY2C or ADCY2 or GUCY2F or ADCY7 or ADCY4 or GUCY2D or ADCY3 or ADCY10 or GUCY1A2 or ADCY8 or NPR2 or ADCY9 or ADCY1 or NPR1 or ADCY5 or ADCY6
   Evidence: PMID 11952099

58. MAR04048, EC 3.1.4.17, 3.1.4.35
   cGMP + H2O → GMP + H+  (cytosol)
   Genes: PDE4A or PDE8A or PDE6C or PDE4C or PDE10A or PDE8B or PDE4D or PDE1A or PDE1B or PDE11A or PDE6A or PDE6B or IL18BP or PDE5A or PDE6H or PDE3B or PDE1C or PDE6D or PDE9A or PDE7B or PDE3A or PDE4B or PDE6G or PDE2A or PDE7A
   Evidence: PMID 14604994 Closed in the default model.

59. MAR04080, EC 3.5.4.17, 3.5.4.6
   AMP + H2O → IMP + NH3  (cytosol)
   Genes: AMPD2 or AMPD1 or AMPD3
   Evidence: PMID 12482028, 7034783 Closed in the default model.

60. MAR04086, EC 2.4.2.7
   AMP + PPi ⇌ adenine + PRPP  (extracellular)
   Genes: APRT
   Evidence: PMID 6778226, 692402

61. MAR04134, EC 3.6.1.5, 3.6.1.6, 3.6.1.42
   GDP + H2O → GMP + H+ + Pi  (extracellular)
   Genes: ENTPD2 or ENTPD1 or ENTPD3 or CANT1 or ENTPD5 or ENTPD8 or ENTPD4 or ENTPD6
   Evidence: PMID 8529670

62. MAR04450, EC 3.1.3.5
   GMP + H2O → guanosine + Pi  (extracellular)
   Genes: ACP3 or NT5C2 or NT5C1A or NT5C3A or NT5C or NT5E or NT5C3B or RBAK or NT5C1B or NT5M or NT5C1B-RDH14
   Evidence: PMID 10899995

63. MAR04135, EC 2.7.4.8
   ADP + GDP ⇌ ATP + GMP  (mitochondria)
   Genes: GUK1
   Evidence: PMID 8663313

64. MAR04451, EC 2.7.1.73
   ADP + GMP + H+ → ATP + guanosine  (mitochondria)

65. MAR04168, EC 3.6.1.19, 3.6.1.8
   GTP + H2O → GMP + H+ + PPi  (cytosol)
   Genes: ITPA
   Evidence: PMID 11278832, 4310599

66. MAR04171, EC 2.7.1.40
   GDP + H+ + PEP → GTP + pyruvate  (cytosol)
   Genes: PKM or PKLR
   Evidence: PMID 1009117, 7154942

67. MAR04290, EC 3.6.1.5
   H2O + ITP → H+ + IDP + Pi  (extracellular)
   Genes: ENTPD1 or ENTPD3 or ENTPD8
   Evidence: PMID 15652174, 16752921, 17095758 Closed in the default model.

68. MAR04486, EC 2.7.1.1
   glucose + ITP → glucose-6-phosphate + H+ + IDP  (cytosol)
   Genes: HKDC1 or HK1 or HK2 or HK3
   Evidence: PMID 16906315, 7061426, 7150652, 8717435 Closed in the default model.

69. MAR04291, EC 2.7.4.6
   ADP + ITP ⇌ ATP + IDP  (cytosol)
   Genes: NME1-NME2 or NME3 or NME4 or NME5 or NME7 or NME6 or NME1 or NME2
   Evidence: PMID 11768308

70. MAR04488, EC 2.7.1.1
   fructose + ITP → fructose-6-phosphate + H+ + IDP  (cytosol)
   Genes: HKDC1 or HK1 or HK2 or HK3
   Evidence: PMID 16906315, 7061426, 7150652, 8717435 Closed in the default model.

71. MAR04492, EC 2.7.1.1
   ITP + mannose → H+ + IDP + mannose-6-phosphate  (cytosol)
   Genes: HKDC1 or HK1 or HK2 or HK3
   Evidence: PMID 16906315, 7061426, 7150652, 8717435 Closed in the default model.

72. MAR04495, EC 2.7.1.1
   glucosamine + ITP → glucosamine-6-phosphate + H+ + IDP  (cytosol)
   Genes: HKDC1 or HK1 or HK2 or HK3
   Evidence: PMID 16906315, 7061426, 7150652, 8717435

73. MAR04611, EC 1.17.4.1
   ATP + thioredoxin → dATP + H2O + oxidized thioredoxin  (cytosol)
   Genes: (RRM2B and TXN2 and RRM1 and RRM2) or (RRM2B and TXN and RRM1 and RRM2)
   Evidence: PMID 6121703, 8074691

74. MAR04487, EC 2.7.1.1
   dATP + glucose → dADP + glucose-6-phosphate + H+  (cytosol)
   Genes: HKDC1 or HK1 or HK2 or HK3
   Evidence: PMID 16906315, 7061426, 7150652, 8717435 Closed in the default model.

75. MAR04421, EC 2.7.1.40
   dADP + H+ + PEP → dATP + pyruvate  (cytosol)
   Genes: PKM or PKLR
   Evidence: PMID 1009117, 7154942

76. MAR04489, EC 2.7.1.1
   dATP + fructose → dADP + fructose-6-phosphate + H+  (cytosol)
   Genes: HKDC1 or HK1 or HK2 or HK3
   Evidence: PMID 16906315, 7061426, 7150652, 8717435 Closed in the default model.

77. MAR04480, EC 2.7.4.11, 2.7.4.3
   ADP + dADP → ATP + dAMP  (cytosol)
   Genes: AK2 or ACADVL or AK6 or ACOX3 or AK1 or ACADM or AK7 or AK3 or ACAD8 or AK5 or AK9 or AK4 or AK8 or ACAD9
   Evidence: PMID 11768308 Closed in the default model.

78. MAR04632, EC 3.1.3.5
   dAMP + H2O → deoxyadenosine + Pi  (cytosol)
   Genes: ACP3 or NT5C2 or NT5C1A or NT5C3A or NT5C or NT5E or NT5C3B or RBAK or NT5C1B or NT5M or NT5C1B-RDH14
   Evidence: PMID 11690631, 17405878, 6284244, 7999131 Closed in the default model.

79. MAR04493, EC 2.7.1.1
   dATP + mannose → dADP + H+ + mannose-6-phosphate  (cytosol)
   Genes: HKDC1 or HK1 or HK2 or HK3
   Evidence: PMID 16906315, 7061426, 7150652, 8717435 Closed in the default model.

80. MAR04496, EC 2.7.1.1
   dATP + glucosamine → dADP + glucosamine-6-phosphate + H+  (cytosol)
   Genes: HKDC1 or HK1 or HK2 or HK3
   Evidence: PMID 16906315, 7061426, 7150652, 8717435 Closed in the default model.

81. MAR04044, EC 2.7.4.6
   ADP + dATP → ATP + dADP  (cytosol)
   Genes: NME1-NME2 or NME3 or NME4 or NME5 or NME7 or NME6 or NME1 or NME2
   Evidence: PMID 11768308 Closed in the default model.

82. MAR04612, EC 1.17.4.1
   ADP + thioredoxin → dADP + H2O + oxidized thioredoxin  (cytosol)
   Genes: (RRM2B and TXN2 and RRM1 and RRM2) or (RRM2B and TXN and RRM1 and RRM2)
   Evidence: PMID 6121703, 8074691

83. MAR04614, EC 1.17.4.1
   GTP + thioredoxin → dGTP + H2O + oxidized thioredoxin  (cytosol)
   Genes: (RRM2B and TXN2 and RRM1 and RRM2) or (RRM2B and TXN and RRM1 and RRM2)
   Evidence: PMID 6121703, 8074691

84. MAR04615, EC 1.17.4.1
   GDP + thioredoxin → dGDP + H2O + oxidized thioredoxin  (cytosol)
   Genes: (RRM2B and TXN2 and RRM1 and RRM2) or (RRM2B and TXN and RRM1 and RRM2)
   Evidence: PMID 6121703, 8074691

85. MAR04617, EC 1.17.4.1
   CTP + thioredoxin → dCTP + H2O + oxidized thioredoxin  (cytosol)
   Genes: (RRM2B and TXN2 and RRM1 and RRM2) or (RRM2B and TXN and RRM1 and RRM2)
   Evidence: PMID 6121703, 8074691

86. MAR04618, EC 1.17.4.1
   thioredoxin + UTP → dUTP + H2O + oxidized thioredoxin  (cytosol)
   Genes: (RRM2B and TXN2 and RRM1 and RRM2) or (RRM2B and TXN and RRM1 and RRM2)
   Evidence: PMID 6121703, 8074691

87. MAR04619, EC 1.17.4.1
   CDP + thioredoxin → dCDP + H2O + oxidized thioredoxin  (cytosol)
   Genes: (RRM2B and TXN2 and RRM1 and RRM2) or (RRM2B and TXN and RRM1 and RRM2)
   Evidence: PMID 6121703, 8074691

88. MAR04621, EC 1.17.4.1
   thioredoxin + UDP → dUDP + H2O + oxidized thioredoxin  (cytosol)
   Genes: (RRM2B and TXN2 and RRM1 and RRM2) or (RRM2B and TXN and RRM1 and RRM2)
   Evidence: PMID 6121703, 8074691

89. MAR04804, EC 4.1.1.21
   5-phosphoribosyl-4-carboxy-5-aminoimidazole + H+ ⇌ AIR + CO2  (cytosol)
   Genes: PAICS
   Evidence: PMID 4772278

90. MAR04808, EC 6.3.5.3
   ATP + glutamine + H2O + N-formyl-GAR → 5-phosphoribosylformylglycinamidine + ADP + glutamate + H+ + Pi  (cytosol)
   Genes: PFAS
   Evidence: PMID 6722784

91. MAR04802, EC 6.3.3.1
   5-phosphoribosylformylglycinamidine + ATP → ADP + AIR + 2 H+ + Pi  (cytosol)
   Genes: GART
   Evidence: PMID 4084560

92. MAR04810, EC 6.3.2.6
   5-phosphoribosyl-4-carboxy-5-aminoimidazole + aspartate + ATP → ADP + H+ + Pi + SAICAR  (cytosol)
   Genes: PAICS
   Evidence: PMID 17224163

93. MAR04812, EC 4.3.2.2
   AICAR + fumarate ⇌ SAICAR  (cytosol)
   Genes: TNRC6B or ADSL
   Evidence: PMID 1872474

94. MAR04814, EC 2.1.2.3
   10-formyl-THF + AICAR ⇌ FAICAR + THF  (cytosol)
   Genes: ATIC
   Evidence: PMID 11381136

95. MAR05301, EC 2.7.1.48
   GTP + uridine → GDP + H+ + UMP  (cytosol)
   Genes: UCK1 or UCK2 or UCKL1

96. MAR06603, EC 1.11.1.7
   H2O2 + urate → alloxan + 2 H+ + urea  (extracellular)
   Genes: PRDX6 or EPX or PXDN or PXDNL or LPO
   Evidence: PMID 10600166 Closed in the default model.

97. MAR07144, EC 3.6.1.13, 3.6.1.53
   ADP-ribose + H2O → AMP + 2 H+ + ribose-5-phosphate  (cytosol)
   Genes: TRPM2 or NUDT5 or ADPRM or NUDT9 Closed in the default model.

98. MAR08755, EC 1.17.3.2
   H2O + hypoxanthine + O2 → H2O2 + xanthine  (peroxisome)
   Genes: XDH Closed in the default model.

99. MAR04648, EC 1.17.1.4
   H2O + NAD+ + xanthine → H+ + NADH + urate  (peroxisome)
   Genes: XDH
   Evidence: PMID 11246119, 12632927 Closed in the default model.

100. MAR04650, EC 1.17.3.2
   H2O + O2 + xanthine → H2O2 + urate  (peroxisome)
   Genes: XDH
   Evidence: PMID 16087479, 1643670, 16756494, 18600557, 8343533 Closed in the default model.

101. MAR04016, EC 2.7.4.6
   ADP + GTP → ATP + GDP  (cytosol)
   Genes: NME1-NME2 or NME3 or NME4 or NME5 or NME7 or NME6 or NME1 or NME2
   Evidence: PMID 11768308 Closed in the default model.

102. MAR04018, EC 2.7.4.6
   ADP + GTP → ATP + GDP  (mitochondria)
   Genes: NME1-NME2 or NME3 or NME4 or NME5 or NME7 or NME6 or NME1 or NME2
   Evidence: PMID 11768308 Closed in the default model.

103. MAR04420, EC 2.7.4.6
   ADP + dATP → ATP + dADP  (mitochondria)
   Genes: NME1-NME2 or NME3 or NME4 or NME5 or NME7 or NME6 or NME1 or NME2
   Evidence: PMID 11768308

104. MAR04572, EC 2.7.4.6
   ADP + dGTP → ATP + dGDP  (mitochondria)
   Genes: NME1-NME2 or NME3 or NME4 or NME5 or NME7 or NME6 or NME1 or NME2
   Evidence: PMID 11768308, 2546816, 2832402